Tyrosine metabolism in Geobacter sulfurreducens (strain DL-1 / KN400)
Subsystem of Path2Models BMID000000142315, a genome-scale metabolic model of Geobacter sulfurreducens (strain DL-1 / KN400). It holds 4 reactions and 4 genes.
The model assigns no subsystems; reactions are grouped by the KEGG pathway of their KEGG reaction, so a group may be only a fragment of its pathway. Arrows are two-way because the pipeline did not curate directions.

- 3,4-dihydroxyphenylethyleneglycol + NAD(+) <-> H(+) + NADH(2-) + 3,4-dihydroxymandelaldehyde in the intracellular. 3,4-dihydroxyphenylethyleneglycol:NAD+ oxidoreductase (EC 1.1.1.1), encoded by KN400_0551. KEGG R04880.
- 2-oxoglutarate + L-tyrosine zwitterion <-> 3-(4-hydroxyphenyl)pyruvate + L-glutamate in the intracellular. L-tyrosine:2-oxoglutarate aminotransferase (EC 2.6.1.1, 2.6.1.5, 2.6.1.57, 2.6.1.9), encoded by KN400_1039 or KN400_1216 or KN400_3038. KEGG R00734.
- H(+) + H2O + dioxygen + L-tyrosine zwitterion <-> H(+) + NH4(+) + 3-(4-hydroxyphenyl)pyruvate + hydrogen peroxide in the intracellular. L-Tyrosine:oxygen oxidoreductase (deaminating) (EC 1.4.3.2), encoded by KN400_1039 or KN400_1216 or KN400_3038. KEGG R00729.
- pyruvate + L-tyrosine zwitterion <-> 3-(4-hydroxyphenyl)pyruvate + L-alanine zwitterion in the intracellular. L-tyrosine:pyruvate aminotransferase (EC 2.6.1.58), encoded by KN400_1039 or KN400_1216 or KN400_3038. KEGG R09254.